adenosylcobinamide-GDP biosynthesis from cobyrinate a,c-diamide in an organism or community that the file does not name
Subsystem of metaCycRxns (SysBioChalmers/RAVEN), a genome-scale metabolic model of an organism or community that the file does not name. It holds 6 reactions.

reaction | equation | compartment | EC | gene rule | PMID
adenosylcobyric acid synthase (glutamine-hydrolysing) | 4 ATP + Adenosyl cobyrinate diamide + 4 L-Glutamine + 4 H2O → 4 ADP + Adenosylcobyric acid + 4 L-Glutamate + 4 H+ + 4 Phosphate | several | 6.3.5.10 | - | -
adenosylcobyric acid:(R)-1-aminopropan-2-yl phosphate ligase | ATP + Adenosylcobyric acid + (R)-1-Aminopropan-2-yl phosphate → Adenosyl cobinamide phosphate + ADP + H+ + Phosphate | several | 6.3.1.10 | - | -
Adenosyl cobinamide phosphate guanyltransferase | Adenosyl cobinamide phosphate + GTP + H+ → Adenosylcobinamide-GDP + PPi | several | 2.7.7.62 | - | -
ATP:cob(I)yrinic acid-a,c-diamide Cobeta-adenosyltransferase | 2 ATP + 2 cob(I)yrinate a,c-diamide-[corrinoid adenosyltranferase] → 2 Adenosyl cobyrinate diamide + 2 RH + 2 Triphosphate | several | - | - | -
RXN-19344 | Cob(II)yrinate diamide + RH → cob(II)yrinate a,c-diamide-[corrinoid adenosyltranferase] | several | - | - | -
cob(II)yrinic acid-a,c-diamide:FMN oxidoreductase | 2 cob(II)yrinate a,c-diamide-[corrinoid adenosyltranferase] + Reduced-Flavoproteins → 2 cob(I)yrinate a,c-diamide-[corrinoid adenosyltranferase] + Oxidized-Flavoproteins + 2 H+ | several | - | - | -